Nucleotide metabolism - Nitrosococcus watsonii
KEGG pathway nwa01232
Organism: Nitrosococcus watsonii (Prokaryotes > Bacteria > other Gammaproteobacteria > Nitrosococcus)
Genes are placed on KEGG's reference pathway by orthology. The organism may not use every step.
Class: Pathway map

[Deoxyribonucleotide biosynthesis, ADP/GDP/CDP/UDP => dATP/dGTP/dCTP/dUTP (module M00053, complete in this genome)]
1. ADP => dADP. dADP + Thioredoxin disulfide + H2O <=> Thioredoxin + ADP (R02017, EC 1.17.4.1). Catalysed by ribonucleoside-diphosphate reductase alpha chain: Nwat_0606; ribonucleoside-diphosphate reductase beta chain: Nwat_0605.
2. dADP <=> dATP. ATP + dADP <=> ADP + dATP (R01137, EC 2.7.4.6). Catalysed by nucleoside-diphosphate kinase: Nwat_0766.
3. New starting compound: GDP => dGDP. dGDP + Thioredoxin disulfide + H2O <=> GDP + Thioredoxin (R02019, EC 1.17.4.1). Catalysed by ribonucleoside-diphosphate reductase alpha chain: Nwat_0606; ribonucleoside-diphosphate reductase beta chain: Nwat_0605.
4. dGDP <=> dGTP. ATP + dGDP <=> ADP + dGTP (R01857, EC 2.7.4.6). Catalysed by nucleoside-diphosphate kinase: Nwat_0766.
5. New starting compound: CDP => dCDP. dCDP + Thioredoxin disulfide + H2O <=> Thioredoxin + CDP (R02024, EC 1.17.4.1). Catalysed by ribonucleoside-diphosphate reductase alpha chain: Nwat_0606; ribonucleoside-diphosphate reductase beta chain: Nwat_0605.
6. dCDP <=> dCTP. ATP + dCDP <=> ADP + dCTP (R02326, EC 2.7.4.6). Catalysed by nucleoside-diphosphate kinase: Nwat_0766.
7. New starting compound: UDP <=> dUDP. dUDP + Thioredoxin disulfide + H2O <=> Thioredoxin + UDP (R02018, EC 1.17.4.1). Catalysed by ribonucleoside-diphosphate reductase alpha chain: Nwat_0606; ribonucleoside-diphosphate reductase beta chain: Nwat_0605.
8. dUDP <=> dUTP. ATP + dUDP <=> ADP + dUTP (R02331, EC 2.7.4.6). Catalysed by nucleoside-diphosphate kinase: Nwat_0766.

[Pyrimidine deoxyribonucleotide biosynthesis, UDP => dTTP (module M00938, complete in this genome)]
1. UDP <=> dUDP. Reaction R02018 (Nwat_0606, Nwat_0605), as in step 7 of module M00053.
2. dUDP <=> dUTP. Reaction R02331 (Nwat_0766), as in step 8 of module M00053.
3. dUTP => dUMP. dUTP + H2O <=> dUMP + Diphosphate (R02100, EC 3.6.1.23). Catalysed by dUTP diphosphatase: Nwat_3049.
4. dUMP => dTMP. dUMP + 5,10-Methylenetetrahydrofolate <=> Dihydrofolate + dTMP (R02101, EC 2.1.1.45). Catalysed by thymidylate synthase: Nwat_0332.
5. dTMP => dTDP. ATP + dTMP <=> ADP + dTDP (R02094, EC 2.7.4.9). Catalysed by dTMP kinase: Nwat_1455.
6. dTDP <=> dTTP. ATP + dTDP <=> ADP + dTTP (R02093, EC 2.7.4.6). Catalysed by nucleoside-diphosphate kinase: Nwat_0766.

[Guanine ribonucleotide biosynthesis, IMP => GDP,GTP (module M00050, complete in this genome)]
1. IMP => Xanthosine 5'-phosphate. IMP + NAD+ + H2O <=> Xanthosine 5'-phosphate + NADH + H+ (R01130, EC 1.1.1.205). Catalysed by IMP dehydrogenase: Nwat_2481.
2. Xanthosine 5'-phosphate => GMP. ATP + Xanthosine 5'-phosphate + Ammonia <=> AMP + Diphosphate + GMP (R01230, EC 6.3.5.2). Catalysed by GMP synthase (glutamine-hydrolysing): Nwat_2480. Alternatively: ATP + Xanthosine 5'-phosphate + L-Glutamine + H2O <=> AMP + Diphosphate + GMP + L-Glutamate (R01231, EC 6.3.5.2). Catalysed by GMP synthase (glutamine-hydrolysing): Nwat_2480.
3. GMP <=> GDP. ATP + GMP <=> ADP + GDP (R00332, EC 2.7.4.8). Catalysed by guanylate kinase: Nwat_1096.
4. GDP <=> GTP. ATP + GDP <=> ADP + GTP (R00330, EC 2.7.4.6). Catalysed by nucleoside-diphosphate kinase: Nwat_0766.

[Pyrimidine ribonucleotide biosynthesis, UMP => UDP/UTP,CDP/CTP (module M00052, complete in this genome)]
1. UMP <=> UDP. ATP + UMP <=> ADP + UDP (R00158, EC 2.7.4.22). Catalysed by uridylate kinase: Nwat_2300.
2. UDP <=> UTP. ATP + UDP <=> ADP + UTP (R00156, EC 2.7.4.6). Catalysed by nucleoside-diphosphate kinase: Nwat_0766.
3. UTP => CTP. ATP + UTP + Ammonia <=> ADP + Orthophosphate + CTP (R00571, EC 6.3.4.2). Catalysed by CTP synthase: Nwat_2257. Alternatively: ATP + UTP + L-Glutamine + H2O <=> ADP + Orthophosphate + CTP + L-Glutamate (R00573, EC 6.3.4.2). Catalysed by CTP synthase: Nwat_2257.
4. CTP <=> CDP. ATP + CDP <=> ADP + CTP (R00570, EC 2.7.4.6). Catalysed by nucleoside-diphosphate kinase: Nwat_0766.

[Adenine ribonucleotide biosynthesis, IMP => ADP,ATP (module M00049, complete in this genome)]
1. IMP => N6-(1,2-Dicarboxyethyl)-AMP. GTP + IMP + L-Aspartate <=> GDP + Orthophosphate + N6-(1,2-Dicarboxyethyl)-AMP (R01135, EC 6.3.4.4). Catalysed by adenylosuccinate synthase: Nwat_0534.
2. N6-(1,2-Dicarboxyethyl)-AMP => AMP. N6-(1,2-Dicarboxyethyl)-AMP <=> Fumarate + AMP (R01083, EC 4.3.2.2). Catalysed by adenylosuccinate lyase: Nwat_0983.
3. AMP <=> ADP. ATP + AMP <=> 2 ADP (R00127, EC 2.7.4.3). Catalysed by adenylate kinase: Nwat_0241.
4. ADP <=> ATP. ATP + NDP <=> ADP + Nucleoside triphosphate (R00331, EC 2.7.4.6). Catalysed by nucleoside-diphosphate kinase: Nwat_0766.

[Adenine ribonucleotide degradation, AMP => Urate (module M00958, partly present)]
1. AMP => IMP. Reaction R00181. No gene is listed for this step.
2. IMP => Inosine. IMP + H2O <=> Inosine + Orthophosphate (R01126, EC 3.1.3.5). Catalysed by 5'-nucleotidase: Nwat_1302; 5'/3'-nucleotidase: Nwat_2322.
3. From the substrate of step 1: AMP => Adenosine. AMP + H2O <=> Adenosine + Orthophosphate (R00183, EC 3.1.3.5). Catalysed by 5'-nucleotidase: Nwat_1302; 5'/3'-nucleotidase: Nwat_2322.
4. Adenosine => Inosine. Adenosine + H2O <=> Inosine + Ammonia (R01560, EC 3.5.4.4). Catalysed by purine-nucleoside/S-methyl-5'-thioadenosine phosphorylase / adenosine deaminase: Nwat_2504.
5. Inosine <=> Hypoxanthine. Inosine + Orthophosphate <=> Hypoxanthine + alpha-D-Ribose 1-phosphate (R01863, EC 2.4.2.1). Catalysed by purine-nucleoside/S-methyl-5'-thioadenosine phosphorylase / adenosine deaminase: Nwat_2504.
6. Hypoxanthine => Xanthine. Reaction R01768 or R01769. No gene is listed for this step.
7. Xanthine => Urate. Reaction R02103 or R02107. No gene is listed for this step.

[Guanine ribonucleotide degradation, GMP => Urate (module M00959, partly present)]
1. GMP => Guanosine. GMP + H2O <=> Guanosine + Orthophosphate (R01227, EC 3.1.3.5). Catalysed by 5'-nucleotidase: Nwat_1302; 5'/3'-nucleotidase: Nwat_2322.
2. Guanosine <=> Guanine. Guanosine + Orthophosphate <=> Guanine + alpha-D-Ribose 1-phosphate (R02147, EC 2.4.2.1). Catalysed by purine-nucleoside/S-methyl-5'-thioadenosine phosphorylase / adenosine deaminase: Nwat_2504.
3. Guanine => Xanthine. Guanine + H2O <=> Xanthine + Ammonia (R01676, EC 3.5.4.3). Catalysed by guanine deaminase: Nwat_1163, Nwat_1859.
4. Xanthine => Urate. Reaction R02103 or R02107. No gene is listed for this step.

[Further reactions]
- Adenine <=> AMP. AMP + Diphosphate <=> Adenine + 5-Phospho-alpha-D-ribose 1-diphosphate (R00190, EC 2.4.2.7). Catalysed by adenine phosphoribosyltransferase: Nwat_0168.
- Hypoxanthine => IMP. IMP + Diphosphate <=> Hypoxanthine + 5-Phospho-alpha-D-ribose 1-diphosphate (R01132, EC 2.4.2.8). Catalysed by hypoxanthine phosphoribosyltransferase: Nwat_2654.
- dGTP => Deoxyguanosine. dGTP + H2O <=> Deoxyguanosine + Triphosphate (R01856, EC 3.1.5.1). Catalysed by dGTPase: Nwat_3169.
- dGMP => Deoxyguanosine. dGMP + H2O <=> Deoxyguanosine + Orthophosphate (R01968, EC 3.1.3.5). Catalysed by 5'-nucleotidase: Nwat_1302; 5'/3'-nucleotidase: Nwat_2322.
- Guanine => GMP. GMP + Diphosphate <=> Guanine + 5-Phospho-alpha-D-ribose 1-diphosphate (R01229, EC 2.4.2.8). Catalysed by hypoxanthine phosphoribosyltransferase: Nwat_2654.
- dGMP <=> dGDP. ATP + dGMP <=> ADP + dGDP (R02090, EC 2.7.4.8). Catalysed by guanylate kinase: Nwat_1096.
- Cytosine => Uracil. Cytosine + H2O <=> Uracil + Ammonia (R00974, EC 3.5.4.1). Catalysed by cytosine/creatinine deaminase: Nwat_2475.
- Uracil => UMP. UMP + Diphosphate <=> Uracil + 5-Phospho-alpha-D-ribose 1-diphosphate (R00966, EC 2.4.2.9). Catalysed by pyrimidine operon attenuation protein / uracil phosphoribosyltransferase: Nwat_2737.
- UMP => Uridine. UMP + H2O <=> Uridine + Orthophosphate (R00963, EC 3.1.3.5). Catalysed by 5'-nucleotidase: Nwat_1302; 5'/3'-nucleotidase: Nwat_2322.
- CMP => Cytidine. CMP + H2O <=> Cytidine + Orthophosphate (R00511, EC 3.1.3.5). Catalysed by 5'-nucleotidase: Nwat_1302; 5'/3'-nucleotidase: Nwat_2322.
- CMP <=> CDP. ATP + CMP <=> ADP + CDP (R00512, EC 2.7.4.25). Catalysed by CMP/dCMP kinase: Nwat_0179.
- dUMP => dUDP. ATP + dUMP <=> ADP + dUDP (R02098, EC 2.7.4.9). Catalysed by dTMP kinase: Nwat_1455.
- dUMP => Deoxyuridine. dUMP + H2O <=> Deoxyuridine + Orthophosphate (R02102, EC 3.1.3.5). Catalysed by 5'-nucleotidase: Nwat_1302; 5'/3'-nucleotidase: Nwat_2322.
- dCMP => Deoxycytidine. dCMP + H2O <=> Deoxycytidine + Orthophosphate (R01664, EC 3.1.3.5). Catalysed by 5'-nucleotidase: Nwat_1302; 5'/3'-nucleotidase: Nwat_2322.
- dCMP <=> dCDP. ATP + dCMP <=> ADP + dCDP (R01665, EC 2.7.4.25). Catalysed by CMP/dCMP kinase: Nwat_0179.
- dCTP => dUTP. dCTP + H2O <=> dUTP + Ammonia (R02325, EC 3.5.4.13). Catalysed by dCTP deaminase: Nwat_1842.
- dTMP => Thymidine. dTMP + H2O <=> Thymidine + Orthophosphate (R01569, EC 3.1.3.5). Catalysed by 5'-nucleotidase: Nwat_1302; 5'/3'-nucleotidase: Nwat_2322.
- dTTP => dTMP. dTTP + H2O <=> dTMP + Diphosphate (R11323, EC 3.6.1.-). Catalysed by nucleoside triphosphate pyrophosphatase: Nwat_0458.
- Adenosine <=> AMP. ATP + Adenosine <=> ADP + AMP (R00185, EC 2.7.1.20). Catalysed by adenosine kinase: Nwat_0573.
- Adenosine <=> Adenine. Adenosine + Orthophosphate <=> Adenine + alpha-D-Ribose 1-phosphate (R01561, EC 2.4.2.1). Catalysed by purine-nucleoside/S-methyl-5'-thioadenosine phosphorylase / adenosine deaminase: Nwat_2504.
- Xanthine => Xanthosine 5'-phosphate. Xanthosine 5'-phosphate + Diphosphate <=> Xanthine + 5-Phospho-alpha-D-ribose 1-diphosphate (R02142, EC 2.4.2.8). Catalysed by hypoxanthine phosphoribosyltransferase: Nwat_2654.
- Xanthosine 5'-phosphate => Xanthosine. Xanthosine 5'-phosphate + H2O <=> Xanthosine + Orthophosphate (R02719, EC 3.1.3.5). Catalysed by 5'-nucleotidase: Nwat_1302; 5'/3'-nucleotidase: Nwat_2322.
- UTP => UMP. UTP + H2O <=> UMP + Diphosphate (R00662, EC 3.6.1.-). Catalysed by nucleoside triphosphate pyrophosphatase: Nwat_0458.
- CTP => CMP. CTP + H2O <=> CMP + Diphosphate (R00515, EC 3.6.1.-). Catalysed by nucleoside triphosphate pyrophosphatase: Nwat_0458.
- XTP => Xanthosine 5'-phosphate. XTP + H2O <=> Xanthosine 5'-phosphate + Diphosphate (R02720, EC 3.6.1.66). Catalysed by XTP/dITP diphosphohydrolase: Nwat_0690.
- dIDP <=> dITP. ATP + dIDP <=> ADP + dITP (R03530, EC 2.7.4.6). Catalysed by nucleoside-diphosphate kinase: Nwat_0766.
- dITP => 2'-Deoxyinosine 5'-phosphate. dITP + H2O <=> 2'-Deoxyinosine 5'-phosphate + Diphosphate (R03531, EC 3.6.1.66). Catalysed by XTP/dITP diphosphohydrolase: Nwat_0690.
- 2'-Deoxyinosine 5'-phosphate => Deoxyinosine. 2'-Deoxyinosine 5'-phosphate + H2O <=> Deoxyinosine + Orthophosphate (R12958, EC 3.1.3.5). Catalysed by 5'-nucleotidase: Nwat_1302; 5'/3'-nucleotidase: Nwat_2322.
- IDP <=> ITP. ATP + IDP <=> ADP + ITP (R00722, EC 2.7.4.6). Catalysed by nucleoside-diphosphate kinase: Nwat_0766.
- dAMP <=> dADP. ATP + dAMP <=> ADP + dADP (R01547, EC 2.7.4.3). Catalysed by adenylate kinase: Nwat_0241.
- dAMP => Deoxyadenosine. dAMP + H2O <=> Deoxyadenosine + Orthophosphate (R02088, EC 3.1.3.5). Catalysed by 5'-nucleotidase: Nwat_1302; 5'/3'-nucleotidase: Nwat_2322.

[Modules complete in this genome]
- Adenine ribonucleotide biosynthesis, IMP => ADP,ATP (M00049)
- Guanine ribonucleotide biosynthesis, IMP => GDP,GTP (M00050)
- Pyrimidine ribonucleotide biosynthesis, UMP => UDP/UTP,CDP/CTP (M00052)
- Deoxyribonucleotide biosynthesis, ADP/GDP/CDP/UDP => dATP/dGTP/dCTP/dUTP (M00053)
- Pyrimidine deoxyribonucleotide biosynthesis, UDP => dTTP (M00938)
